Clostridium_sp_M62 (aitorres2/Analysis-of-Metabolic-Interactions-in-a-Synthetic-Consortium-Including-Butyrogenic-Gut-Microbes): D-sorbitol biosynthesis I
Organism: an organism or community that the file does not name
4 reactions and 1 gene.

1. D-glucose-6-phosphate aldose-ketose-isomerase (rxn00558_c0), EC 5.3.1.9
   D-glucose-6-phosphate <-> D-fructose-6-phosphate  (cytosol)
   Genes: contig_16_209259_207955
   KEGG R00771; MetaNetX MNXR106678

2. beta-D-Glucose 6-phosphate ketol-isomerase (rxn02380_c0), EC 5.3.1.9
   beta-D-Glucose 6-phosphate <-> D-fructose-6-phosphate  (cytosol)
   Genes: contig_16_209259_207955

3. alpha-D-Glucose 6-phosphate ketol-isomerase (rxn01977_c0), EC 5.3.1.9
   D-glucose-6-phosphate <-> beta-D-Glucose 6-phosphate  (cytosol)
   Genes: contig_16_209259_207955

4. alpha-D-Glucose 6-phosphate ketol-isomerase (rxn15364_c0), EC 5.3.1.9
   6-O-phosphonato-alpha-D-glucopyranose <-> 6-O-phosphonato-beta-D-fructofuranose  (cytosol)
   Genes: contig_16_209259_207955